Fatty Acid Metabolism in an organism or community that the file does not name
Subsystem of MYb176 (Mvgnu/glyclact), a genome-scale metabolic model of an organism or community that the file does not name. It holds 10 reactions and 1 gene.
The model file names no subsystems; reactions are grouped by the subsystem or pathway that their identifiers have in BiGG, VMH, KEGG or MetaCyc, so a group may be only a fragment of its pathway.

1. 2 4 dienoyl CoA reductase
   2 trans 4 cis decadienoyl CoA + H+ + Nicotinamide adenine dinucleotide phosphate - reduced -> Trans-Dec-2-enoyl-CoA + Nicotinamide adenine dinucleotide phosphate  (cytosol)
   Genes: GAPJFNCP_02808

2. 3 hydroxyacyl CoA dehydratase  3 hydroxy  11Z  octadecenyl CoA
   3 hydroxy 11Z octadecenyl CoA <-> H2O + Trans cis octadeca 2 11 dienoyl CoA  (cytosol)

3. Acyl CoA dehydrogenase  vaccenyl CoA
   Flavin adenine dinucleotide oxidized + Vaccenyl coenzyme A <-> Flavin adenine dinucleotide reduced + Trans cis octadeca 2 11 dienoyl CoA  (cytosol)

4. Fatty acid CoA ligase  octadecenoate transport via vectoral Co A coupling
   ATP [cytosol] + Coenzyme A [cytosol] + H+ [periplasm] + Vaccenic acid [periplasm] -> AMP [cytosol] + H+ [cytosol] + Diphosphate [cytosol] + Vaccenyl coenzyme A [cytosol]

5. FAO10
   ATP + 9 Coenzyme A + 7 Flavin adenine dinucleotide oxidized + 8 H2O + 8 Nicotinamide adenine dinucleotide + Octadecenoate (n-C18:1) -> 9 Acetyl-CoA + AMP + 7 Flavin adenine dinucleotide reduced + 8 H+ + 8 Nicotinamide adenine dinucleotide - reduced + Diphosphate  (cytosol)

6. FAO11
   ATP + 8 Coenzyme A + 6 Flavin adenine dinucleotide oxidized + 7 H2O + Hexadecenoate (n-C16:1) + 7 Nicotinamide adenine dinucleotide -> 8 Acetyl-CoA + AMP + 6 Flavin adenine dinucleotide reduced + 7 H+ + 7 Nicotinamide adenine dinucleotide - reduced + Diphosphate  (cytosol)

7. Fatty acid oxidation (octadecanoate)
   ATP + 9 Coenzyme A + 8 Flavin adenine dinucleotide oxidized + 8 H2O + 8 Nicotinamide adenine dinucleotide + Octadecanoate (n-C18:0) -> 9 Acetyl-CoA + AMP + 8 Flavin adenine dinucleotide reduced + 8 H+ + 8 Nicotinamide adenine dinucleotide - reduced + Diphosphate  (cytosol)

8. Fatty acid synthase  n C120, EC 2.3.1.85
   Decanoate (n-C10:0) + 3 H+ + Malonyl CoA + 2 Nicotinamide adenine dinucleotide phosphate - reduced -> CO2 + Coenzyme A + Dodecanoate (n-C12:0) + H2O + 2 Nicotinamide adenine dinucleotide phosphate  (cytosol)

9. 3 hydroxyacyl CoA dehydrogenase  3 oxo  11Z  octadecenyl CoA
   3 hydroxy 11Z octadecenyl CoA + Nicotinamide adenine dinucleotide -> 3 oxo 11Z octadecenyl CoA + H+ + Nicotinamide adenine dinucleotide - reduced  (cytosol)

10. Acetyl CoA C acyltransferase  cis hexadec 9 enoyl CoA
   3 oxo 11Z octadecenyl CoA + Coenzyme A -> Acetyl-CoA + Hexadecenoyl-CoA (n-C16:1CoA)  (cytosol)